Selenoamino acid metabolism in an organism or community that the file does not name
Subsystem of 2774_or_mb1_mdr_rdr_dp_mb2_lib_bz_fix (JorgeAEP/JorgeEspejel_MasterThesis), a genome-scale metabolic model of an organism or community that the file does not name. It holds 6 reactions and 2 genes.
The model file names no subsystems; reactions are grouped by the subsystem or pathway that their identifiers have in BiGG, VMH, KEGG or MetaCyc, so a group may be only a fragment of its pathway.

reaction | equation | compartment | EC | gene rule | PMID
Se-Adenosylselenohomocysteine hydrolase | H2O + Se-Adenosylselenohomocysteine -> Adenosine + Selenohomocysteine | cytosol | 3.3.1.1 | LFDGHD_03408 | -
Se-Adenosylselenohomocysteine hydrolase | H2O + Se-Adenosylselenohomocysteine <-> Adenosine + Selenohomocysteine | cytosol | 3.3.1.1 | - | -
Selenate adenylyltransferase | ATP + H+ + Selenate -> Adenylylselenate + Diphosphate | cytosol | 2.7.7.4 | - | -
Adenylyl-selenate kinase | Adenylylselenate + ATP -> 3'-Phosphoadenylylselenate + ADP + H+ | cytosol | 2.7.1.25 | - | -
O3-Acetyl-L-serine acetate-lyase (adding hydrogen sulfide), cytosol | O-Acetyl-L-serine + Selenide -> Acetate + Selenocysteine | cytosol | 2.5.1.47 | - | -
Selenocysteine lyase (nadph) | NADPH + Selenocysteine -> L-Alanine + NADP+ + Selenide | cytosol | - | LFDGHD_02108 | -

Genes: LFDGHD_03408, LFDGHD_02108